One subsystem of EMBL GEMs Clostridium phoceensis GD3, a genome-scale metabolic model of Clostridium phoceensis GD3: 3 reactions and 3 genes.
The model file names no subsystems; reactions are grouped by the subsystem or pathway that their identifiers have in BiGG, VMH, KEGG or MetaCyc, so a group may be only a fragment of its pathway.

reaction | equation | compartment | EC | gene rule | PMID
Pyruvate carboxylase | ATP + Bicarbonate + Pyruvate → ADP + H+ + Oxaloacetate + Phosphate | cytosol | 6.4.1.1 | WP_050622968.1 or WP_077138734.1 | -
Pyruvate dehydrogenase (dihydrolipoamide dehydrogenase) reversible | Nicotinamide adenine dinucleotide + Dihydrolipoamide → H+ + Nicotinamide adenine dinucleotide - reduced + Lipoamide | cytosol | 1.8.1.4 | WP_050624559.1 | -
Oxoglutarate dehydrogenase (lipoamide) | 2-Oxoglutarate + H+ + Lipoamide ⇌ CO2 + S Succinyldihydrolipoamide | cytosol | 1.2.4.2 | - | -

Subsystem: TCA cycle